Cardiolipin Biosynthesis CL(10:0/15:0/18:1(11Z)/25:1(11Z)) (PW004841)

Organism: Saccharomyces cerevisiae S288C
Source: YMDB

Proteins:
Probable 1-acyl-sn-glycerol-3-phosphate acyltransferase (SLC1, YDL052C, P33333); Glycerol-3-phosphate O-acyltransferase 1 (GPT1, YBL011W, P32784); Glycerol-3-phosphate O-acyltransferase 2 (GPT2, YKR067W, P36148); Lysophospholipid acyltransferase (ALE1, YOR175C, Q08548); CDP-diacylglycerol--glycerol-3-phosphate 3-phosphatidyltransferase (PGS1, YCL004W, P25578); Phosphatidate cytidylyltransferase (CDS1, YBR029C, P38221); Cardiolipin synthase (CRD1, YDL142C, Q07560); Lipase 5 (TGL5, YOR081C, Q12043); Lipase 4 (TGL4, YKR089C, P36165); Phosphatidylglycerophosphatase GEP4, mitochondrial (GEP4, YHR100C, P38812); Taz1p (N1NWI7); Cld1p (N1P9W4); Mitochondrial distribution and morphology protein 35 (MDM35, YKL053C-A, O60200); Mitochondrial distribution and morphology protein 10 (MDM10, YAL010C, P18409); Maintenance of mitochondrial morphology protein 1 (MMM1, YLL006W, P41800); Mitochondrial distribution and morphology protein 34 (MDM34, YGL219C, P53083); Phosphatidate cytidylyltransferase, mitochondrial (TAM41, YGR046W, P53230); Protein UPS1, mitochondrial (UPS1, YLR193C, Q05776); Lysophosphatidic acid:oleoyl-CoA acyltransferase 1 (LOA1, YPR139C, Q06508); Mitochondrial distribution and morphology protein 12 (MDM12, YOL009C, Q92328)

Metabolites:
Coenzyme A; Glycerol 3-phosphate; Pyrophosphate; LPA(16:0/0:0); Cytidine triphosphate; Palmityl-CoA; Dihydroxyacetone phosphate; Cytidine monophosphate; NADPH; NADP; hexadec-2-enoyl-CoA; palmitoyl-CoA; hydron; water; phosphate; PA(16:0/16:1(9Z)); CL(10:0/15:0/18:1(11Z)/25:1(11Z)); 1-MLCL(0:0/16:0/16:0/16:0); 2-MLCL(16:0/16:0/16:0/0:0); CDP-DG(10:0/15:0); CDP-DG(18:1(11Z)/25:1(11Z)); PA(10:0/15:0); PGP(16:0/16:0); PG(16:0/16:0); Glycerone phosphate

Reactions of these enzymes among the pathway's metabolites:
1. PA(10:0/15:0) + Hydrogen Ion + Cytidine triphosphate => Pyrophosphate + CDP-DG(10:0/15:0); enzyme: Phosphatidate cytidylyltransferase (CDS1), Phosphatidate cytidylyltransferase, mitochondrial (TAM41)
2. CDP-DG(10:0/15:0) + Glycerol 3-phosphate => PGP(16:0/16:0) + Hydrogen Ion + Cytidine monophosphate; enzyme: CDP-diacylglycerol--glycerol-3-phosphate 3-phosphatidyltransferase (PGS1)
3. PGP(16:0/16:0) + water => phosphate + PG(16:0/16:0); enzyme: Phosphatidylglycerophosphatase GEP4, mitochondrial (GEP4)
4. PG(16:0/16:0) + CDP-DG(18:1(11Z)/25:1(11Z)) => Cytidine monophosphate + Hydrogen Ion + CL(10:0/15:0/18:1(11Z)/25:1(11Z)); enzyme: Cardiolipin synthase (CRD1)
5. CL(10:0/15:0/18:1(11Z)/25:1(11Z)) => 1-MLCL(0:0/16:0/16:0/16:0); enzyme: Cld1p (N1P9W4)
6. 2-MLCL(16:0/16:0/16:0/0:0) => CL(10:0/15:0/18:1(11Z)/25:1(11Z)); enzyme: Taz1p (N1NWI7)